Escherichia coli serotype O:85/Salmonella enterica serotype O:17 O antigen biosynthesis in an organism or community that the file does not name
Subsystem of GCA_001729785.1 (dienerlab/2026_strain_course), a genome-scale metabolic model of an organism or community that the file does not name. It holds 4 reactions and 2 genes.

1. UDP-N-acetyl-D-glucosamine 2-epimerase (rxn00292_c0), EC 5.1.3.14
   H2O + UDP-N-acetylglucosamine => UDP + N-Acetyl-D-mannosamine  (cytosol)
   Genes: CP017183_1_164

2. UDP-N-acetyl-D-glucosamine 2-epimerase (rxn00297_c0), EC 5.1.3.14
   UDP-N-acetylglucosamine <=> UDP-N-acetyl-D-mannosamine  (cytosol)
   Genes: CP017183_1_164

3. N-acetyl-D-mannosamine N-acetylmannosaminohydrolase (rxn01953_c0), EC 5.1.3.14
   H2O + UDP-N-acetyl-D-mannosamine => UDP + N-Acetyl-D-mannosamine  (cytosol)
   Genes: CP017183_1_164

4. UDP-N-acetyl-D-glucosamine:undecaprenyl-phosphate N-acetyl-D-glucosamine phosphotransferase (rxn08040_c0), EC 2.7.8.33
   UDP-N-acetylglucosamine + Undecaprenylphosphate <=> UMP + Undecaprenyl diphospho N-acetyl-glucosamine  (cytosol)
   Genes: CP017183_1_162